One subsystem of Gut microbiome atlas model msp_0023, a genome-scale metabolic model of Bacteroides caccae (metagenomic species pangenome msp_0023): 5 reactions.
The model file names no subsystems; reactions are grouped by the subsystem or pathway that their identifiers have in BiGG, VMH, KEGG or MetaCyc, so a group may be only a fragment of its pathway.

- NH3 + L-Glutamate → 2 H2O + H+ + 4-Amino-4-cyanobutanoic acid in the cytosol. gamma-Amino-gamma-cyanobutanoate aminohydrolase (EC 3.5.5.1), no gene assigned.
- H2O + (R)-Amygdalin → D-Glucose + (R)-Prunasin in the cytosol. amygdalin beta-glucosidase (EC 3.2.1.117), no gene assigned.
- H2O + (R)-Prunasin → D-Glucose + Mandelonitrile in the cytosol. (R)-Prunasin beta-D-glucohydrolase (EC 3.2.1.118), no gene assigned.
- NH3 + Alanine → 2 H2O + H+ + alpha-Aminopropiononitrile in the cytosol. alpha-Aminopropiononitrile aminohydrolase (EC 3.5.5.1), no gene assigned.
- NH3 + L-Alanine → 2 H2O + H+ + alpha-Aminopropiononitrile in the cytosol. nitrilase (EC 3.5.5.1), no gene assigned.

Subsystem: Cyanoamino acid metabolism